BH (cumbof/muODE): L-lysine biosynthesis II
Organism: an organism or community that the file does not name
7 reactions and 6 genes.

reaction | equation | compartment | EC | gene rule | PMID
ATP:L-aspartate 4-phosphotransferase | ATP + L-Aspartate <-> ADP + 4-Phospho-L-aspartate | cytosol | 2.7.2.4 | CP136423_1_795 | -
L-Aspartate-4-semialdehyde:NADP+ oxidoreductase (phosphorylating) | Phosphate + NADP + L-Aspartate4-semialdehyde <-> H+ + NADPH + 4-Phospho-L-aspartate | cytosol | 1.2.1.11 | CP136423_1_1739 | -
L-Aspartate-4-semialdehyde hydro-lyase (adding pyruvate and cyclizing) | Pyruvate + L-Aspartate4-semialdehyde -> H2O + H+ + (2S,4S)-4-Hydroxy-2,3,4,5-tetrahydrodipicolinate | cytosol | 4.3.3.7 | CP136423_1_1334 or CP136423_1_330 | -
2,3,4,5-Tetrahydrodipicolinate:NAD+ oxidoreductase | H+ + NADH + (2S,4S)-4-Hydroxy-2,3,4,5-tetrahydrodipicolinate -> H2O + NAD + tetrahydrodipicolinate | cytosol | 1.17.1.8 | CP136423_1_331 | -
2,3,4,5-Tetrahydrodipicolinate:NADP+ oxidoreductase | H+ + NADPH + (2S,4S)-4-Hydroxy-2,3,4,5-tetrahydrodipicolinate -> H2O + NADP + tetrahydrodipicolinate | cytosol | 1.17.1.8 | CP136423_1_331 | -
LL-2,6-Diaminoheptanedioate 2-epimerase | LL-2,6-Diaminopimelate <-> meso-2,6-Diaminopimelate | cytosol | 5.1.1.7 | CP136423_1_2807 | -
meso-2,6-diaminoheptanedioate carboxy-lyase (L-lysine-forming) | H+ + meso-2,6-Diaminopimelate -> CO2 + L-Lysine | cytosol | 4.1.1.20 | - | -

Genes: CP136423_1_795, CP136423_1_1739, CP136423_1_1334, CP136423_1_330, CP136423_1_2807, CP136423_1_331